Glycine, serine and threonine metabolism - Helicobacter pylori SNT49
KEGG pathway hen00260
Organism: Helicobacter pylori SNT49 (Prokaryotes > Bacteria > Campylobacterota > Helicobacter)
Projected from a reference pathway through KEGG orthologs, so not all of it need apply to this organism.
Class: Metabolism > Amino acid metabolism

Serine is derived from 3-phospho-D-glycerate, an intermediate of glycolysis, and glycine is derived from serine. Threonine is an essential amino acid, which animals cannot synthesize. In bacteria and plants, threonine is derived from aspartate.

Threonine biosynthesis, aspartate => homoserine => threonine (module M00018, complete in this genome)
(1) L-Aspartate => 4-Phospho-L-aspartate. ATP + L-Aspartate <=> ADP + 4-Phospho-L-aspartate (R00480, EC 2.7.2.4). Catalysed by aspartate kinase: HPSNT_06160.
(2) 4-Phospho-L-aspartate => L-Aspartate 4-semialdehyde. L-Aspartate 4-semialdehyde + Orthophosphate + NADP+ <=> 4-Phospho-L-aspartate + NADPH + H+ (R02291, EC 1.2.1.11). Catalysed by aspartate-semialdehyde dehydrogenase: HPSNT_05935.
(3) L-Aspartate 4-semialdehyde <=> L-Homoserine. L-Homoserine + NAD+ <=> L-Aspartate 4-semialdehyde + NADH + H+ (R01773, EC 1.1.1.3). Catalysed by homoserine dehydrogenase: HPSNT_04260. Alternatively: L-Homoserine + NADP+ <=> L-Aspartate 4-semialdehyde + NADPH + H+ (R01775, EC 1.1.1.3). Catalysed by homoserine dehydrogenase: HPSNT_04260.
(4) L-Homoserine => O-Phospho-L-homoserine. ATP + L-Homoserine <=> ADP + O-Phospho-L-homoserine (R01771, EC 2.7.1.39). Catalysed by homoserine kinase: HPSNT_02135.
(5) O-Phospho-L-homoserine => L-Threonine. O-Phospho-L-homoserine + H2O <=> L-Threonine + Orthophosphate (R01466, EC 4.2.3.1). Catalysed by threonine synthase: HPSNT_00665.

Serine biosynthesis, glycerate-3P => serine (module M00020, partly present)
(1) 3-Phospho-D-glycerate <=> 3-Phosphonooxypyruvate. 3-Phospho-D-glycerate + NAD+ <=> 3-Phosphonooxypyruvate + NADH + H+ (R01513, EC 1.1.1.95). Catalysed by D-3-phosphoglycerate dehydrogenase / 2-oxoglutarate reductase: HPSNT_05240.
(2) 3-Phosphonooxypyruvate <=> O-Phospho-L-serine. Reaction R04173. No gene is listed for this step.
(3) O-Phospho-L-serine => L-Serine. O-Phospho-L-serine + H2O <=> L-Serine + Orthophosphate (R00582, EC 3.1.3.3). Catalysed by phosphoserine phosphatase: HPSNT_03360.

Further reactions
* Glycine <=> L-Serine. 5,10-Methylenetetrahydrofolate + Glycine + H2O <=> Tetrahydrofolate + L-Serine (R00945, EC 2.1.2.1). Catalysed by glycine hydroxymethyltransferase: HPSNT_01100.
* L-Serine => Pyruvate. L-Serine <=> Pyruvate + Ammonia (R00220, EC 4.3.1.17). Catalysed by L-serine dehydratase: HPSNT_00815.
* L-Allothreonine => L-2-Amino-3-oxobutanoic acid. L-Allothreonine + NADP+ <=> L-2-Amino-3-oxobutanoic acid + NADPH + H+ (R10851, EC 1.1.1.381). Catalysed by 3-hydroxy acid dehydrogenase / malonic semialdehyde reductase: HPSNT_05440.
* L-Serine => Phosphatidylserine. CDP-diacylglycerol + L-Serine <=> CMP + Phosphatidylserine (R01800, EC 2.7.8.8). Catalysed by CDP-diacylglycerol---serine O-phosphatidyltransferase: HPSNT_02030.
* L-Serine => L-Tryptophan. L-Serine + Indoleglycerol phosphate <=> L-Tryptophan + D-Glyceraldehyde 3-phosphate + H2O (R02722, EC 4.2.1.20). Catalysed by tryptophan synthase alpha chain: trpA (HPSNT_06420); tryptophan synthase beta chain: HPSNT_06425.
* 2-Phospho-D-glycerate <=> 3-Phospho-D-glycerate (R01518, EC 5.4.2.12). Catalysed by 2,3-bisphosphoglycerate-independent phosphoglycerate mutase: HPSNT_05025.

Modules complete in this genome
* Threonine biosynthesis, aspartate => homoserine => threonine (M00018)
